359787.11 (emmamglass/PATHGENN): Glyoxylate and dicarboxylate metabolism
Organism: Staphylococcus aureus subsp. aureus JH1
7 reactions and 18 genes.
The model file names no subsystems; reactions are grouped by the subsystem or pathway that their identifiers have in BiGG, VMH, KEGG or MetaCyc, so a group may be only a fragment of its pathway.
The model names genes by KEGG entries, such as sau:SA0513. These are probably homologs, not this organism's own genes.

reaction | equation | compartment | EC | gene rule | PMID
Phosphoglycolate Phosphatase, Glyoxysomal | H2O + 2-Phosphoglycolate -> Phosphate + Glycolate | cytosol | 3.1.3.18 | sau:SA0513 or sav:SAV0572 or ccel:CCDG5_1790 | -
Glyoxylate Reductase (Nadp+) | NADP + Glycolate <-> NADPH + Glyoxalate + H+ | cytosol | 1.1.1.26, 1.1.1.79 | bpf:BpOF4_16080 | -
Glycolate dehydrogenase (NAD) | NAD + Glycolate <-> NADH + Glyoxalate + H+ | cytosol | 1.1.1.26, 1.1.1.29, 1.1.99.14 | sav:SAV2305 or sav:SAV0930 | -
Aminomethyltransferase | Glycine + NAD + Tetrahydrofolate <-> NADH + CO2 + NH3 + 5-10-Methylenetetrahydrofolate | cytosol | 1.4.4.2, 1.8.1.4, 2.1.2.10 | sau:SA1367 or sau:SA0760 or snl:BJD96_01255 or sau:SA0946 or sau:SA1349 or sau:SA1366 or sau:SA1365 | -
Nad+ Oxidoreductase | Formate + NAD -> NADH + CO2 | cytosol | 1.17.1.9, 1.2.1.2 | saj:SaurJH9_0162 or sau:SA2102 | -
(3R)-3-Hydroxybutanoyl-CoA hydro-lyase | (R)-3-Hydroxybutanoyl-CoA <-> Crotonyl-CoA + H2O | cytosol | 4.2.1.55 | ggh:GHH_c22030 | -
CAT | 2 H2O2 -> 2 H2O + O2 | cytosol | 1.11.1.21, 1.11.1.6 | sau:SA1170 or rsa:RSal33209_0845 | -

Genes: sau:SA0513, sav:SAV0572, ccel:CCDG5_1790, sau:SA1367, sau:SA0760, snl:BJD96_01255, sau:SA0946, sau:SA1349, sau:SA1366, sau:SA1365, saj:SaurJH9_0162, sau:SA2102, ggh:GHH_c22030, sau:SA1170, rsa:RSal33209_0845, bpf:BpOF4_16080, sav:SAV2305, sav:SAV0930